One subsystem of iCS1224 (CarolinSchulte/Rlv3481-lifestyles), a genome-scale metabolic model of an organism or community that the file does not name: 10 reactions and 10 genes.
The model file names no subsystems; reactions are grouped by the subsystem or pathway that their identifiers have in BiGG, VMH, KEGG or MetaCyc, so a group may be only a fragment of its pathway.

- ATP + Pyruvate + H2CO3 => ADP + Phosphate + Oxaloacetate + H+ in the cytosol_0. pyruvate carboxylase (EC 6.4.1.1), encoded by RL_RS23885. Gene required for growth on minimal media with glucose; enzyme activity measured
- NAD + L-Malate <=> NADH + Oxaloacetate + H+ in the cytosol_0. NAD-dependent malate dehydrogenase (EC 1.1.1.37), encoded by RL_RS22890. Gene required for growth in minimal media, enzyme activity measured
- H2O + Acetyl-CoA + Oxaloacetate => CoA + H+ + Citrate in the cytosol_0. citrate synthase (EC 2.3.3.1), encoded by RL_RS11570. Gene required for growth in minimal media, enzyme activity measured
- ATP + CoA + Succinate <=> ADP + Phosphate + Succinyl-CoA in the cytosol_0. succinate-CoA synthetase (EC 6.2.1.5), encoded by RL_RS22875 and RL_RS22885. Gene required for growth in minimal media
- H2O + Fumarate <=> L-Malate in the cytosol_0. fumarate hydratase (EC 4.2.1.2), encoded by RL_RS13960 or RL_RS13950. Genes non-essential for growth in minimal media; enzyme activity measured
- NADP + Isocitrate <=> NADPH + H+ + Oxalosuccinate in the cytosol_0. isocitrate dehydrogenase- reaction 1 (EC 1.1.1.42), encoded by RL_RS13585. Gene required for growth in complete media, enzyme activity measured
- H+ + Oxalosuccinate => CO2 + 2-Oxoglutarate in the cytosol_0. isocitrate dehydrogenase- reaction 2 (EC 1.1.1.42), encoded by RL_RS13585. Gene required for growth in complete media, enzyme activity measured
- 2-Oxoglutarate + TPP + H+ => CO2 + 3-Carboxy-1-hydroxypropyl-ThPP in the cytosol_0. 2-oxoglutarate dehydrogenase E1 component - reaction 1 (EC 1.2.4.2), encoded by RL_RS22870. Gene required for growth in minimal media, enzyme activity measured
- Lipoamide + 3-Carboxy-1-hydroxypropyl-ThPP => TPP + S-Succinyldihydrolipoamide in the cytosol_0. 2-oxoglutarate dehydrogenase E1 component - reaction 2 (EC 1.2.4.2), encoded by RL_RS22870. Gene required for growth in minimal media, enzyme activity measured
- CoA + S-Succinyldihydrolipoamide => Succinyl-CoA + Dihydrolipoamide in the cytosol_0. 2-oxoglutarate dehydrogenase E2 component (EC 2.3.1.61), encoded by RL_RS22860. Gene required for growth in minimal media, enzyme activity measured

Genes: RL_RS23885, RL_RS13585, RL_RS22890, RL_RS11570, RL_RS22875, RL_RS22885, RL_RS22870, RL_RS13960, RL_RS13950, RL_RS22860

Subsystem: Citrate cycle (TCA cycle)